One subsystem of AGORA2 Helicobacter pylori CPY3281, a genome-scale metabolic model of Helicobacter pylori CPY3281, version 2.01: 24 reactions and 32 genes.
Reactions are grouped by the subsystem they have in other AGORA2 strains.

1. 1-Pyrroline-4-hydroxy-2-carboxylate aminohydrolase (decyclizing), EC 3.5.4.22
   1-Pyrroline-4-hydroxy-2-carboxylate + H2O + H+ <-> 2,5-Dioxopentanoate + Ammonium  (cytoplasm)
   Genes: DV60_RS10045

2. 5-deoxyadenosine nuclosidase
   5-Deoxyadenosine + H2O -> 5-deoxyribose + Adenine  (cytoplasm)

3. N-acetylornithine carbamoyltransferase, EC 2.1.3.9
   N(2)-acetyl-L-ornithine + Carbamoyl phosphate -> N-Acetyl-L-citrulline + phosphate  (cytoplasm)
   Genes: WP_001239894.1 or DV60_RS04510

4. Adenosylmethionine Decarboxylase, EC 4.1.1.50
   S-Adenosyl-L-methionine + H+ -> S-Adenosylmethioninamine + CO2  (cytoplasm)

5. amidase, EC 3.5.1.4
   4-Guanidinobutanamide + H2O -> 4-Guanidinobutanoate + Ammonium  (cytoplasm)
   Genes: DV60_RS04195

6. L-Arginine:glycine amidinotransferase
   4-Aminobutanoate + L-arginine <-> 4-Guanidinobutanoate + Ornithine  (cytoplasm)
   Genes: WP_001155141.1 or DV60_RS10100

7. ornithine transaminase, EC 2.6.1.13
   2-Oxoglutarate + Ornithine -> L-Glutamate 5-semialdehyde + L-glutamate  (cytoplasm)

8. amidase, EC 3.5.1.4
   H2O + 2-Phenylacetamide -> Ammonium + phenylacetate  (cytoplasm)
   Genes: DV60_RS04195

9. amidase, EC 3.5.1.4
   Acetamide + H2O -> Acetate + Ammonium  (cytoplasm)
   Genes: DV60_RS04195

10. amidase, EC 3.5.1.4
   Acrylamide + H2O -> acrylate + Ammonium  (cytoplasm)
   Genes: DV60_RS04195

11. arginine decarboxylase, EC 4.1.1.19
   L-arginine + H+ -> agmatinium(2+) + CO2  (cytoplasm)
   Genes: DV60_RS05480 or WP_001158554.1

12. Agmantine deiminase, EC 3.5.3.12
   agmatinium(2+) + H2O -> N-Carbamoylputrescine + Ammonium  (cytoplasm)
   Genes: DV60_RS02935 or WP_000827286.1

13. Creatinine iminohydrolase
   creatinine + H2O + H+ <-> N-Methylhydantoin + Ammonium  (cytoplasm)
   Genes: DV60_RS07030 or DV60_RS07040 or WP_001869536.1

14. L-Erythro-4-Hydroxyglutamate:2-Oxoglutarate Aminotransferase, EC 2.6.1.1
   2-Oxoglutarate + erythro-4-hydroxy-L-glutamate(1-) -> 4-hydroxy-2-oxoglutarate(2-) + L-glutamate  (cytoplasm)
   Genes: WP_000967317.1 or DV60_RS06405

15. 2-dehydro-3-deoxy-phosphogluconate aldolase, EC 4.1.2.14
   4-hydroxy-2-oxoglutarate(2-) <-> glyoxylate + Pyruvate  (cytoplasm)
   Genes: (DV60_RS05135 and DV60_RS05135) or DV60_RS05135

16. gamma-glutamyl-gamma aminobutyric acid dehydrogenase, EC 1.2.1.-
   gamma-glutamyl-gamma-butyraldehyde + H2O + NADP+ <-> gamma-glutamyl-gamma aminobutyric acid + 2 H+ + NADPH  (cytoplasm)
   Genes: WP_000860960.1 or DV60_RS08440

17. Gamma-glutamyl-gamma aminobutyric acid dehydrogenase, NAD, EC 1.2.1.-
   gamma-glutamyl-gamma-butyraldehyde + H2O + NAD+ <-> gamma-glutamyl-gamma aminobutyric acid + 2 H+ + NADH  (cytoplasm)
   Genes: WP_000860960.1 or DV60_RS08440

18. Glutathionylspermidine synthetase, EC 6.3.1.8
   ATP + Reduced glutathione + Spermidine -> ADP + Glutathionylspermidine + H+ + phosphate  (cytoplasm)
   Genes: WP_001197198.1

19. methylthioadenosine nucleosidase, EC 3.2.2.16
   5-Methylthioadenosine + H2O -> 5-Methylthio-D-ribose + Adenine  (cytoplasm)

20. L-ProlineNADP+ 5-oxidoreductase, EC 1.5.1.2
   NADP+ + L-proline <-> 1-Pyrroline-5-carboxylate + 2 H+ + NADPH  (cytoplasm)
   Genes: WP_000404476.1 or DV60_RS08280

21. L-ProlineNAD+ 5-Oxidoreductase, EC 1.5.1.2, 1.5.99.8
   NAD+ + L-proline -> 1-Pyrroline-5-carboxylate + 2 H+ + NADH  (cytoplasm)
   Genes: WP_000404476.1 or DV60_RS08280

22. Proline Dehydrogenase, EC 1.5.-.-, 1.5.99.8
   FAD + L-proline -> 1-Pyrroline-5-carboxylate + FADH2 + H+  (cytoplasm)
   Genes: DV60_RS02955

23. Proline dehydrogenase (trans-4-Hydroxy-L-proline), EC 1.5.99.8
   trans-4-hydroxy-L-proline + FAD <-> L-1-Pyrroline-3-hydroxy-5-carboxylate + FADH2 + H+  (cytoplasm)
   Genes: DV60_RS02955

24. urease, EC 3.5.1.5
   H2O + 2 H+ + Urea -> CO2 + 2 Ammonium  (cytoplasm)
   Genes: (DV60_RS03040 and DV60_RS03045 and DV60_RS03045) or ((ureG [WP_000238747.1] or DV60_RS03020) and (WP_000357395.1 or DV60_RS03025) and DV60_RS03015 and (DV60_RS03030 or WP_000583039.1)) or DV60_RS06805

Subsystem: Arginine and proline metabolism